One subsystem of AGORA2 Bacillus cereus BAG1O 3, a genome-scale metabolic model of Bacillus cereus BAG1O 3, version 2.01: 45 reactions and 64 genes.

1. (S)-2-methylbutanoyl-CoA:enzyme N6-(dihydrolipoyl)lysine S-(2-methylbutanoyl)transferase, EC 2.3.1.168
   2-methylbutanoyl-CoA(4-) + dihydrolipoamide <=> S-(2-Methylbutanoyl)-dihydrolipoamide + CoA  (cytosol)
   Genes: ICA_RS03615

2. 3-methylbutanoyl-CoA:enzyme N6-(dihydrolipoyl)lysine, EC 2.3.1.168
   dihydrolipoamide + Isovaleryl-CoA <=> S-(2-Methylbutanoyl)-dihydrolipoamide + CoA  (cytosol)
   Genes: ICA_RS03615

3. LPAMMBT2, EC 1.2.4.4
   2-Methyl-1-hydroxybutyl-TPP + lipoamide <=> S-(2-Methylbutanoyl)-dihydrolipoamide + Thiamine diphosphate  (cytosol)
   Genes: ICA_RS03610 and ICA_RS03605

4. Branched-chain alpha-keto acid dehydrogenase, E1 component, beta subunit (EC 1.2.4.4)
   3-methyl-2-oxobutanoate + H+ + Thiamine diphosphate => 2-Methyl-1-hydroxypropyl-TPP + CO2  (cytosol)
   Genes: ICA_RS03605 and ICA_RS03610

5. LPAMMPT, EC 1.2.4.4
   2-Methyl-1-hydroxypropyl-TPP + lipoamide <=> S-(2-Methylpropanoyl)-dihydrolipoamide + Thiamine diphosphate  (cytosol)
   Genes: ICA_RS03605 and ICA_RS03610

6. 2-methylpropanoyl-coa[c]:enzyme N6-(dihydrolipoyl)lysine, EC 2.3.1.168
   dihydrolipoamide + isobutyryl-CoA(4-) <=> S-(2-Methylpropanoyl)-dihydrolipoamide + CoA  (cytosol)
   Genes: ICA_RS03615

7. 3 methyl 2 oxopentanoate decarboxylase, EC 1.2.4.4
   3-methyl-2-oxopentanoate + H+ + Thiamine diphosphate => 2-Methyl-1-hydroxybutyl-TPP + CO2  (cytosol)
   Genes: ICA_RS03605 and ICA_RS03610

8. 4-methyl-2-oxopentanoate decarboxylase, EC 1.2.4.4
   4-methyl-2-oxopentanoate + H+ + Thiamine diphosphate => 3-Methyl-1-hydroxybutyl-TPP + CO2  (cytosol)
   Genes: ICA_RS03610 and ICA_RS03605

9. LPAMMBT, EC 1.2.4.4
   3-Methyl-1-hydroxybutyl-TPP + lipoamide <=> S-(3-Methylbutanoyl)-dihydrolipoamide + Thiamine diphosphate  (cytosol)
   Genes: ICA_RS03605 and ICA_RS03610

10. (S)-2-Aceto-2-hydroxybutanoate pyruvate-lyase (carboxylating), EC 2.2.1.6
   2-Oxobutanoate + Hydroxy ethyl Thiamin diphosphate <=> (S)-2-Aceto-2-hydroxybutanoate + Thiamine diphosphate  (cytosol)
   Genes: 1053169.3.3182_8.peg or 1053169.3.3183_6.peg or 1053169.3.3569_7.peg or 1053169.3.3570_6.peg

11. (S)-2-Aceto-2-hydroxybutanoate isomerase, EC 1.1.1.86, 5.4.99.3
   (S)-2-Aceto-2-hydroxybutanoate <=> (R)-3-Hydroxy-3-methyl-2-oxopentanoate  (cytosol)
   Genes: (WP_000861151.1 or ICA_RS15425 or WP_001151742.1 or ICA_RS17310) or (WP_000861151.1 or ICA_RS15425 or ICA_RS17310 or WP_001151742.1)

12. (R)-2,3-Dihydroxy-3-methylpentanoate:NADP+ oxidoreductase, EC 1.1.1.86
   (R)-2,3-Dihydroxy-3-methylpentanoate + NADP+ <=> (R)-3-Hydroxy-3-methyl-2-oxopentanoate + H+ + NADPH  (cytosol)
   Genes: (WP_000861151.1 or ICA_RS15425 or ICA_RS17310 or WP_001151742.1) or (WP_000861151.1 or ICA_RS15425 or ICA_RS17310 or WP_001151742.1)

13. ketol-acid reductoisomerase (2-Acetolactate), EC 1.1.1.86
   (S)-2-Aceto-2-hydroxybutanoate + H+ + NADPH <=> (R)-2,3-Dihydroxy-3-methylpentanoate + NADP+  (cytosol)
   Genes: 1053169.3.3181.peg or 1053169.3.3568.peg

14. Dihydroxy-acid dehydratase (2,3-dihydroxy-3-methylpentanoate), EC 4.2.1.9
   (R)-2,3-Dihydroxy-3-methylpentanoate => 3-methyl-2-oxopentanoate + H2O  (cytosol)
   Genes: 1053169.3.3180.peg

15. Isoleucine Transaminase, EC 2.6.1.42
   2-Oxoglutarate + L-isoleucine <=> 3-methyl-2-oxopentanoate + L-glutamate  (cytosol)
   Genes: 1053169.3.3184_18.peg or 1053169.3.3571_18.peg

16. Leucine Transaminase, EC 2.6.1.42, 2.6.1.6, 2.6.1.67
   2-Oxoglutarate + L-leucine <=> 4-methyl-2-oxopentanoate + L-glutamate  (cytosol)
   Genes: 1053169.3.3184_18.peg or 1053169.3.3571_18.peg

17. Valine Transaminase, EC 2.6.1.42, 2.6.1.6
   2-Oxoglutarate + L-valine <=> 3-methyl-2-oxobutanoate + L-glutamate  (cytosol)
   Genes: 1053169.3.3184_18.peg or 1053169.3.3571_18.peg

18. 3-methyl-2-oxobutanoate synthase, EC 2.3.3.13, 4.1.3.12
   3-Carboxy-3-hydroxy-4-methylpentanoate + CoA + H+ <=> 3-methyl-2-oxobutanoate + Acetyl-CoA + H2O  (cytosol)
   Genes: 1053169.3.3567.peg or 1053169.3.5160.peg

19. pyruvatethiamin diphosphate acetaldehydetransferase, EC 2.2.1.6
   H+ + Pyruvate + Thiamine diphosphate => CO2 + Hydroxy ethyl Thiamin diphosphate  (cytosol)
   Genes: ICA_RS12250 or ((ICA_RS15435 or ICA_RS17320) and (WP_000822952.1 or ICA_RS17315 or ICA_RS15430)) or ICA_RS27390 or (ICA_RS04550 and ICA_RS04555) or (WP_000103523.1 or WP_000095866.1 or WP_002093941.1) or ICA_RS12250

20. 2-Acetolactate pyruvate-lyase (carboxylating), EC 2.2.1.6
   (S)-2-Acetolactate + Thiamine diphosphate <=> Hydroxy ethyl Thiamin diphosphate + Pyruvate  (cytosol)
   Genes: 1053169.3.3182_8.peg or 1053169.3.3183_6.peg or 1053169.3.3569_7.peg or 1053169.3.3570_6.peg

21. acetolactate synthase, EC 2.2.1.6
   H+ + 2 Pyruvate => (S)-2-Acetolactate + CO2  (cytosol)
   Genes: WP_000103523.1 or WP_002093941.1 or WP_000095866.1

22. (S)-2-Acetolactate isomerase, EC 5.4.99.3, 1.1.1.86
   (S)-2-Acetolactate <=> 2-Oxo-3-hydroxyisovalerate  (cytosol)
   Genes: 1053169.3.3181.peg or 1053169.3.3568.peg

23. ketol-acid reductoisomerase (2,3-dihydroxy-3-methylbutanoate), EC 1.1.1.86
   (R)-2,3-Dihydroxy-3-methylbutanoate + NADP+ <=> 2-Oxo-3-hydroxyisovalerate + H+ + NADPH  (cytosol)
   Genes: 1053169.3.3181.peg or 1053169.3.3568.peg

24. ketol-acid reductoisomerase (2,3-dihydroxy-3-methylbutanoate), EC 1.1.1.86
   (R)-2,3-Dihydroxy-3-methylbutanoate + NADP+ <=> (S)-2-Acetolactate + H+ + NADPH  (cytosol)
   Genes: 1053169.3.3181.peg or 1053169.3.3568.peg

25. Lipoamide synthase, EC 1.2.4.1
   S-Acetyldihydrolipoamide + Thiamine diphosphate => Hydroxy ethyl Thiamin diphosphate + lipoamide  (cytosol)
   Genes: ICA_RS04550 and ICA_RS04555

26. 3-hydroxyisobutyryl-CoA hydrolase, EC 3.1.2.4
   (S)-3-Hydroxyisobutyryl-CoA + H2O => 3-hydroxy-2-methylpropanoate + CoA + H+  (cytosol)
   Genes: (ICA_RS12835 or WP_000139782.1) or (WP_000139782.1 or ICA_RS12835)

27. 3 hydroxyisobutyrate dehydrogenase, EC 1.1.1.31
   3-hydroxy-2-methylpropanoate + NAD+ => 2-methyl-3-oxopropanoate + H+ + NADH  (cytosol)
   Genes: ICA_RS12850 or (ICA_RS19780 or WP_000486359.1) or ICA_RS12850

28. methylmalonate-semialdehyde dehydrogenase, EC 1.2.1.27
   2-methyl-3-oxopropanoate + CoA + NAD+ => CO2 + NADH + Propanoyl-CoA  (cytosol)
   Genes: ICA_RS12845

29. (S)-2-methylbutanoyl-CoA:oxygen 2,3-oxidoreductase, EC 1.3.8.1
   2 2-methylbutanoyl-CoA(4-) + O2 => 2 2-methylcrotonoyl-CoA(4-) + 2 H2O  (cytosol)
   Genes: ICA_RS19770 or ICA_RS12855 or ICA_RS08830 or ICA_RS21380 or ICA_RS21385

30. 3-Methylbutanoyl-CoA:(acceptor) 2,3-oxidoreductase, EC 1.3.8.4
   FAD + Isovaleryl-CoA <=> 3-methylbut-2-enoyl-CoA(4-) + FADH2  (cytosol)
   Genes: ICA_RS11755

31. Methylcrotonyl-CoA carboxylase, EC 6.4.1.4
   3-methylbut-2-enoyl-CoA(4-) + ATP + Bicarbonate <=> trans-3-methylglutaconyl-CoA(5-) + ADP + H+ + phosphate  (cytosol)
   Genes: ICA_RS11750 and ICA_RS11730

32. (S)-3-Hydroxy-3-methylglutaryl-CoA hydro-lyase, EC 4.2.1.18
   Hydroxymethylglutaryl-CoA <=> trans-3-methylglutaconyl-CoA(5-) + H2O  (cytosol)
   Genes: ICA_RS11735 or ICA_RS11735

33. acyl-CoA dehydrogenase (Isobutiryl-CoA), EC 1.3.8.1
   2 isobutyryl-CoA(4-) + O2 => 2 2-Methylprop-2-enoyl-CoA + 2 H2O  (cytosol)
   Genes: ICA_RS12855 or ICA_RS08830 or ICA_RS19770 or ICA_RS21385 or ICA_RS21380

34. (2S)-alpha-Leucine 2,3-aminomutase
   L-leucine <=> (3R)-beta-Leucine  (cytosol)
   Genes: WP_000616737.1 or WP_001002071.1 or ICA_RS00170

35. dihydroxy-acid dehydratase (2,3-dihydroxy-3-methylbutanoate), EC 4.2.1.9
   (R)-2,3-Dihydroxy-3-methylbutanoate => 3-methyl-2-oxobutanoate + H2O  (cytosol)
   Genes: 1053169.3.3180.peg

36. (2R,3S)-3-methylmalate:NAD+ oxidoreductase
   D-erythro-3-Methylmalate + NAD+ => 2-Oxobutanoate + CO2 + NADH  (cytosol)
   Genes: 1053169.3.3566.peg

37. 3-isopropylmalate dehydrogenase (EC 1.1.1.85)
   3-Carboxy-2-hydroxy-4-methylpentanoate + NAD+ <=> 3-Carboxy-4-methyl-2-oxopentanoate + H+ + NADH  (cytosol)
   Genes: 1053169.3.3566.peg

38. 2-Oxo-4-methyl-3-carboxypentanoate decarboxylation, EC 1.1.1.85
   3-Carboxy-4-methyl-2-oxopentanoate + H+ => 4-methyl-2-oxopentanoate + CO2  (cytosol)

39. 3-isopropylmalate dehydratase, EC 4.2.1.33
   3-Carboxy-2-hydroxy-4-methylpentanoate <=> 2-Isopropylmaleate + H2O  (cytosol)
   Genes: 1053169.3.3564_16.peg or 1053169.3.3565_15.peg

40. 2-isopropylmalate hydratase, EC 4.2.1.33
   2-Isopropylmaleate + H2O <=> 3-Carboxy-3-hydroxy-4-methylpentanoate  (cytosol)
   Genes: 1053169.3.3564_16.peg or 1053169.3.3565_15.peg

41. L-leucine:NAD+ oxidoreductase(deaminating) irreversible
   H2O + L-leucine + NAD+ => 4-methyl-2-oxopentanoate + H+ + NADH + Ammonium  (cytosol)
   Genes: WP_000171355.1 or ICA_RS03590

42. ile-L[c]:nad[c]+ oxidoreductase(deaminating) irreversible
   H2O + L-isoleucine + NAD+ => 3-methyl-2-oxopentanoate + H+ + NADH + Ammonium  (cytosol)
   Genes: WP_000171355.1 or ICA_RS03590

43. 2-Methylacetyl-CoA thiolase, EC 2.3.1.16
   2-methylacetoacetyl-CoA(4-) + CoA => Acetyl-CoA + Propanoyl-CoA  (cytosol)
   Genes: ICA_RS21395 or (ICA_RS04290 or WP_016513200.1 or ICA_RS19775 or ICA_RS06400)

44. (2R,3S)-2-methylmalyl-CoA hydro-lyase (2-methylfumaryl-CoA-forming)
   L-erythro-3-Methylmalyl-CoA <=> H2O + H+ + Mesaconyl-CoA  (cytosol)
   Genes: WP_000406892.1 or WP_000911289.1 or WP_000111564.1 or ICA_RS01885 or WP_000914180.1 or WP_000776354.1

45. methylmalonate-semialdehyde dehydrogenase (malonic semialdehyde), EC 1.2.1.27
   CoA + 3-oxopropanoate + NAD+ => Acetyl-CoA + CO2 + NADH  (cytosol)
   Genes: ICA_RS12845

Subsystem: Valine, leucine, and isoleucine metabolism